Cardiolipin Biosynthesis CL(i-14:0/17:0/17:0/18:0) (SMP0690724)

Organism: Rattus norvegicus
Category: Metabolite Pathway / Metabolic
Propagated by homology from SMP0237382

Summary:
Cardiolipin (CL) is an important component of the inner mitochondrial membrane where it constitutes about 20% of the total lipid composition. It is essential for the optimal function of numerous enzymes that are involved in mitochondrial energy metabolism (Wikipedia). Cardiolipin biosynthesis occurs mainly in the mitochondria, but there also exists an alternative synthesis route for CDP-diacylglycerol that takes place in the endoplasmic reticulum. This second route may supplement this pathway. All membrane-localized enzymes are coloured dark green in the image. First, dihydroxyacetone phosphate (or glycerone phosphate) from glycolysis is used by the cytosolic enzyme glycerol-3-phosphate dehydrogenase [NAD(+)] to synthesize sn-glycerol 3-phosphate. Second, the mitochondrial outer membrane enzyme glycerol-3-phosphate acyltransferase esterifies an acyl-group to the sn-1 position of sn-glycerol 3-phosphate to form 1-acyl-sn-glycerol 3-phosphate (lysophosphatidic acid or LPA). Third, the enzyme 1-acyl-sn-glycerol-3-phosphate acyltransferase converts LPA into phosphatidic acid (PA or 1,2-diacyl-sn-glycerol 3-phosphate) by esterifying an acyl-group to the sn-2 position of the glycerol backbone. PA is then transferred to the inner mitochondrial membrane to continue cardiolipin synthesis. Fourth, magnesium-dependent phosphatidate cytidylyltransferase catalyzes the conversion of PA into CDP-diacylglycerol. Fifth, CDP-diacylglycerol--glycerol-3-phosphate 3-phosphatidyltransferase synthesizes phosphatidylglycerophosphate (PGP). Sixth, phosphatidylglycerophosphatase and protein-tyrosine phosphatase dephosphorylates PGP to form phosphatidylglycerol (PG). Last, cardiolipin synthase catalyzes the synthesis of cardiolipin by transferring a phosphatidyl group from a second CDP-diacylglycerol to PG. It requires a divalent metal cation cofactor.

References:
PMID 15057822, PMID 22673903, PMID 15489334, PMID 15632090